Pathway: Butanoate metabolism - Pseudonocardia sp. HH130629-09
KEGG pathway pseh00650
Organism: Pseudonocardia sp. HH130629-09 (Prokaryotes > Bacteria > Actinomycetota > Pseudonocardia)
Derived from the reference map by orthology, which does not show that the pathway is active here.
Class: Metabolism > Carbohydrate metabolism

GABA (gamma-Aminobutyrate) shunt (module M00027, complete in this genome):
(1) L-Glutamate => 4-Aminobutanoate. L-Glutamate <=> 4-Aminobutanoate + CO2 (R00261, EC 4.1.1.15). Catalysed by glutamate decarboxylase: XF36_09185.
(2) 4-Aminobutanoate <=> Succinate semialdehyde. 4-Aminobutanoate + 2-Oxoglutarate <=> Succinate semialdehyde + L-Glutamate (R01648, EC 2.6.1.19). Catalysed by 4-aminobutyrate aminotransferase: XF36_20200.
(3) Succinate semialdehyde => Succinate. Succinate semialdehyde + NAD+ + H2O <=> Succinate + NADH + H+ (R00713, EC 1.2.1.16). Catalysed by succinate-semialdehyde dehydrogenase / glutarate-semialdehyde dehydrogenase: XF36_10170, XF36_18865. Alternatively: Succinate semialdehyde + NADP+ + H2O <=> Succinate + NADPH + H+ (R00714, EC 1.2.1.16, 1.2.1.79). Catalysed by succinate-semialdehyde dehydrogenase / glutarate-semialdehyde dehydrogenase: XF36_10170, XF36_18865.

Ketone body biosynthesis, acetyl-CoA => acetoacetate/3-hydroxybutyrate/acetone (module M00088, partly present):
(1) Acetyl-CoA <=> Acetoacetyl-CoA. 2 Acetyl-CoA <=> CoA + Acetoacetyl-CoA (R00238, EC 2.3.1.9). Catalysed by acetyl-CoA C-acetyltransferase: XF36_20685, XF36_26190, XF36_19280, XF36_24800, XF36_06510, XF36_25965, XF36_22010.
(2) Acetoacetyl-CoA + Acetyl-CoA => (S)-3-Hydroxy-3-methylglutaryl-CoA. Reaction R01978. No gene is listed for this step.
(3) (S)-3-Hydroxy-3-methylglutaryl-CoA => Acetoacetate + Acetyl-CoA. (S)-3-Hydroxy-3-methylglutaryl-CoA <=> Acetyl-CoA + Acetoacetate (R01360, EC 4.1.3.4). Catalysed by hydroxymethylglutaryl-CoA lyase: XF36_01955, XF36_12630.
(4) Acetoacetate <=> (R)-3-Hydroxybutanoate. (R)-3-Hydroxybutanoate + NAD+ <=> Acetoacetate + NADH + H+ (R01361, EC 1.1.1.30). Catalysed by 3-hydroxybutyrate dehydrogenase: XF36_15195.
(5) From the product of step 3: Acetoacetate => Acetone. Acetoacetate <=> Acetone + CO2 (R01366, EC 4.1.1.4). Catalysed by acetoacetate decarboxylase: XF36_09655.

Further reactions:
* Acetoacetate <=> Acetoacetyl-CoA. Succinyl-CoA + Acetoacetate <=> Succinate + Acetoacetyl-CoA (R00410, EC 2.8.3.5). Catalysed by 3-oxoacid CoA-transferase subunit A: XF36_07945; 3-oxoacid CoA-transferase subunit B: XF36_07940.
* Acetoacetate => Acetoacetyl-CoA. ATP + Acetoacetate + CoA <=> AMP + Diphosphate + Acetoacetyl-CoA (R01357, EC 6.2.1.16). Catalysed by acetoacetyl-CoA synthetase: XF36_24180, XF36_27620.
* Propan-2-ol <=> Acetone. Propan-2-ol + NAD+ <=> Acetone + NADH + H+ (R10703, EC 1.1.1.-). Catalysed by alcohol dehydrogenase: XF36_21690; NAD+-dependent secondary alcohol dehydrogenase Adh1: XF36_24530, XF36_27705.
* Succinate <=> Fumarate. Quinone + Succinate <=> Hydroquinone + Fumarate (R02164, EC 1.3.5.1). Catalysed by succinate dehydrogenase flavoprotein subunit: sdhA (XF36_05755), sdhA (XF36_05770); succinate dehydrogenase iron-sulfur subunit: XF36_05760, XF36_05775; succinate dehydrogenase cytochrome b subunit: XF36_05750.
* (R)-Malate <=> Pyruvate. (R)-Malate + NAD+ <=> Pyruvate + CO2 + NADH + H+ (R00215, EC 1.1.1.83). Catalysed by tartrate dehydrogenase/decarboxylase / D-malate dehydrogenase: XF36_21785.
* Pyruvate => (S)-2-Acetolactate. (S)-2-Acetolactate + CO2 <=> 2 Pyruvate (R00226, EC 2.2.1.6). Catalysed by acetolactate synthase I/II/III large subunit: XF36_14600, XF36_18845; acetolactate synthase I/III small subunit: XF36_18840.
* (R)-Acetoin <=> (R,R)-Butane-2,3-diol. (R,R)-Butane-2,3-diol + NAD+ <=> (R)-Acetoin + NADH + H+ (R02946, EC 1.1.1.4). Catalysed by (R,R)-butanediol dehydrogenase / meso-butanediol dehydrogenase / diacetyl reductase: XF36_11545; meso-butanediol dehydrogenase / (S,S)-butanediol dehydrogenase / diacetyl reductase: XF36_14320.
* Diacetyl => (R)-Acetoin. (R)-Acetoin + NAD+ <=> Diacetyl + NADH + H+ (R02855, EC 1.1.1.303). Catalysed by (R,R)-butanediol dehydrogenase / meso-butanediol dehydrogenase / diacetyl reductase: XF36_11545; meso-butanediol dehydrogenase / (S,S)-butanediol dehydrogenase / diacetyl reductase: XF36_14320.
* Diacetyl => (S)-Acetoin. Diacetyl + NADH + H+ <=> (S)-Acetoin + NAD+ (R09078, EC 1.1.1.304). Catalysed by meso-butanediol dehydrogenase / (S,S)-butanediol dehydrogenase / diacetyl reductase: XF36_14320.
* (S)-Acetoin <=> (S,S)-Butane-2,3-diol. (S,S)-Butane-2,3-diol + NAD+ <=> (S)-Acetoin + NADH + H+ (R03707, EC 1.1.1.76). Catalysed by meso-butanediol dehydrogenase / (S,S)-butanediol dehydrogenase / diacetyl reductase: XF36_14320.
* Pyruvate => Acetyl-CoA. 2 Reduced ferredoxin + Acetyl-CoA + CO2 + 2 H+ <=> 2 Oxidized ferredoxin + Pyruvate + CoA (R01196, EC 1.2.7.11). Catalysed by 2-oxoglutarate/2-oxoacid ferredoxin oxidoreductase subunit alpha: XF36_00735; 2-oxoglutarate/2-oxoacid ferredoxin oxidoreductase subunit beta: XF36_00730.
* Crotonoyl-CoA <=> (S)-3-Hydroxybutanoyl-CoA. (S)-3-Hydroxybutanoyl-CoA <=> Crotonoyl-CoA + H2O (R03026, EC 4.2.1.17). Catalysed by enoyl-CoA hydratase: XF36_04540, XF36_00740, XF36_19155; 3-hydroxyacyl-CoA dehydrogenase / enoyl-CoA hydratase / 3-hydroxybutyryl-CoA epimerase: XF36_22005.
* (S)-3-Hydroxybutanoyl-CoA <=> Acetoacetyl-CoA. (S)-3-Hydroxybutanoyl-CoA + NAD+ <=> Acetoacetyl-CoA + NADH + H+ (R01975, EC 1.1.1.35). Catalysed by 3-hydroxyacyl-CoA dehydrogenase / enoyl-CoA hydratase / 3-hydroxybutyryl-CoA epimerase: XF36_22005.
* (S)-3-Hydroxybutanoyl-CoA <=> Acetoacetyl-CoA. (S)-3-Hydroxybutanoyl-CoA + NADP+ <=> Acetoacetyl-CoA + NADPH + H+ (R01976, EC 1.1.1.157). Catalysed by 3-hydroxybutyryl-CoA dehydrogenase: XF36_19310, XF36_03240, XF36_21835, XF36_04500.
* (S)-3-Hydroxybutanoyl-CoA <=> (R)-3-Hydroxybutanoyl-CoA (R03276, EC 5.1.2.3). Catalysed by 3-hydroxyacyl-CoA dehydrogenase / enoyl-CoA hydratase / 3-hydroxybutyryl-CoA epimerase: XF36_22005.
* (R)-3-Hydroxybutanoyl-CoA <=> Acetoacetyl-CoA. (R)-3-Hydroxybutanoyl-CoA + NADP+ <=> Acetoacetyl-CoA + NADPH + H+ (R01977, EC 1.1.1.36). Catalysed by acetoacetyl-CoA reductase: XF36_03815.
* Crotonoyl-CoA => Butanoyl-CoA. Butanoyl-CoA + NADP+ <=> Crotonoyl-CoA + NADPH + H+ (R09738, EC 1.3.1.86). Catalysed by crotonyl-CoA reductase: XF36_19290.
* (R)-3-Hydroxybutanoyl-CoA <=> Poly-beta-hydroxybutyrate. n (R)-3-Hydroxybutanoyl-CoA <=> Poly-beta-hydroxybutyrate + n CoA (R04254, EC 2.3.1.304). Catalysed by poly[(R)-3-hydroxyalkanoate] polymerase subunit PhaC: XF36_15125, XF36_14925.
* Maleic acid <=> Fumarate (R01087, EC 5.2.1.1). Catalysed by maleate isomerase: XF36_05320.
* meso-2,3-Butanediol <=> (S)-Acetoin. meso-2,3-Butanediol + NAD+ <=> (S)-Acetoin + NADH + H+ (R10504, EC 1.1.1.-). Catalysed by (R,R)-butanediol dehydrogenase / meso-butanediol dehydrogenase / diacetyl reductase: XF36_11545.
* meso-2,3-Butanediol <=> (R)-Acetoin. meso-2,3-Butanediol + NAD+ <=> (R)-Acetoin + NADH + H+ (R10505, EC 1.1.1.-). Catalysed by meso-butanediol dehydrogenase / (S,S)-butanediol dehydrogenase / diacetyl reductase: XF36_14320.
* Propane => Propan-2-ol. Propane + NADH + H+ + Oxygen <=> Propan-2-ol + NAD+ + H2O (R10702, EC 1.14.13.227). Catalysed by propane 2-monooxygenase large subunit: XF36_22080; propane 2-monooxygenase small subunit: XF36_22070; propane monooxygenase reductase component: XF36_22075; propane monooxygenase coupling protein: XF36_22065.

Modules complete in this genome:
* GABA (gamma-Aminobutyrate) shunt (M00027)
